One subsystem of Lactobacillus delbrueckii subsp. lactis strain CNRZ700 (Tjmoutinho/Lactobacillus), a genome-scale metabolic model of Lactobacillus delbrueckii subsp. lactis: 10 reactions and 11 genes.
The model file names no subsystems; reactions are grouped by the subsystem or pathway that their identifiers have in BiGG, VMH, KEGG or MetaCyc, so a group may be only a fragment of its pathway.

1. Succinate-semialdehyde:NADP+ oxidoreductase, EC 1.2.1.16, 1.2.1.79
   H2O + NADP + 4-Oxobutanoate => NADPH + Succinate + 2 H+  (cytosol)
   Genes: 29397_._10_._peg_._1530

2. N-Acetyl-L-aspartate amidohydrolase, EC 3.5.1.15
   H2O + N-Acetyl-L-aspartate <=> Acetate + L-Aspartate  (cytosol)
   Genes: 29397_._10_._peg_._1663

3. L-aspartate:L-glutamine amido-ligase (AMP-forming), EC 6.3.5.4
   H2O + ATP + L-Aspartate + L-Glutamine => PPi + AMP + L-Glutamate + 2 H+ + L-Asparagine  (cytosol)
   Genes: 29397_._10_._peg_._2054

4. L-Glutamate:ammonia ligase (ADP-forming), EC 6.3.1.2
   ATP + NH3 + L-Glutamate => ADP + Phosphate + L-Glutamine + H+  (cytosol)
   Genes: 29397_._10_._peg_._1883

5. L-Aspartate:ammonia ligase (AMP-forming), EC 6.3.1.1, 6.3.5.4
   ATP + NH3 + L-Aspartate => PPi + AMP + 2 H+ + L-Asparagine  (cytosol)
   Genes: 29397_._10_._peg_._963

6. L-Citrulline:L-aspartate ligase (AMP-forming), EC 6.3.4.5
   ATP + L-Aspartate + Citrulline <=> PPi + AMP + 2 H+ + L-Argininosuccinate  (cytosol)
   Genes: 29397_._10_._peg_._1412

7. 2-(Nomega-L-arginino)succinate arginine-lyase (fumarate-forming), EC 4.3.2.1
   L-Argininosuccinate <=> L-Arginine + Fumarate  (cytosol)
   Genes: 29397_._10_._peg_._1410 or 29397_._10_._peg_._1411

8. L-Aspartate ammonia-lyase, EC 3.5.1.38, 4.3.1.1
   L-Aspartate <=> NH3 + Fumarate  (cytosol)
   Genes: 29397_._10_._peg_._1360 or 29397_._10_._peg_._1361

9. Succinate-semialdehyde:NAD+ oxidoreductase, EC 1.2.1.16, 1.2.1.24
   H2O + NAD + 4-Oxobutanoate => NADH + Succinate + 2 H+  (cytosol)
   Genes: 29397_._10_._peg_._1530

10. Carbon-dioxide:ammonia ligase (ADP-forming,carbamate-phosphorylating), EC 6.3.4.16, 6.3.4.16-
   H2O + 2 ATP + CO2 + NH3 <=> 2 ADP + Phosphate + 3 H+ + Carbamoylphosphate  (cytosol)
   Genes: 29397_._10_._peg_._572

Subsystem: Alanine, aspartate and glutamate metabolism